Transport in Thermus thermophilus HB8
Subsystem of KBase model GCF_000091545.1, a genome-scale metabolic model of Thermus thermophilus HB8. It holds 40 reactions and 21 genes.
The model file names no subsystems; reactions are grouped by the subsystem or pathway that their identifiers have in BiGG, VMH, KEGG or MetaCyc, so a group may be only a fragment of its pathway.

1. Transport of dicarboxylates, extracellular (rxn05561_c0), EC 2.A.56.-.-
   H+ [extracellular space] + Fumarate [extracellular space] <=> H+ [cytosol] + Fumarate [cytosol]
   Genes: dctP

2. Transport of succinate, extracellular (rxn05654_c0), EC 2.A.56.-.-
   Succinate [extracellular space] + H+ [extracellular space] <=> Succinate [cytosol] + H+ [cytosol]
   Genes: dctP

3. Lead (Pb+2) ABC transporter (rxn10344_c0)
   H2O [cytosol] + ATP [cytosol] + Pb [cytosol] => ADP [cytosol] + Phosphate [cytosol] + H+ [cytosol] + Pb [extracellular space]
   Genes: TTH_RS08775 and TTH_RS08715

4. oligopeptide-transporting ATPase (rxn05542_c0), EC 3.6.3.23, 3.A.1.5.-
   H2O [cytosol] + ATP [cytosol] + L-alanylglycine [extracellular space] => ADP [cytosol] + Phosphate [cytosol] + H+ [cytosol] + L-alanylglycine [cytosol]
   Genes: TTH_RS02455 or TTH_RS02445 or TTH_RS02450 or (TTH_RS06760 and TTH_RS02435)

5. Dipeptide transport via ABC system (ala-thr) (rxn05545_c0), EC 3.A.1.5.-
   H2O [cytosol] + ATP [cytosol] + ala-L-Thr-L [extracellular space] => ADP [cytosol] + Phosphate [cytosol] + H+ [cytosol] + ala-L-Thr-L [cytosol]
   Genes: TTH_RS02455 or TTH_RS02445 or TTH_RS02450 or (TTH_RS06760 and TTH_RS02435)

6. Dipeptide transport via ABC system (ala-glu) (rxn05541_c0), EC 3.A.1.5.-
   H2O [cytosol] + ATP [cytosol] + ala-L-glu-L [extracellular space] => ADP [cytosol] + Phosphate [cytosol] + H+ [cytosol] + ala-L-glu-L [cytosol]
   Genes: TTH_RS02455 or TTH_RS02445 or TTH_RS02450 or (TTH_RS06760 and TTH_RS02435)

7. oligopeptide-transporting ATPase (rxn05539_c0), EC 3.6.3.23, 3.A.1.5.-
   H2O [cytosol] + ATP [cytosol] + Cys-Gly [extracellular space] => ADP [cytosol] + Phosphate [cytosol] + H+ [cytosol] + Cys-Gly [cytosol]
   Genes: TTH_RS02455 or TTH_RS02445 or TTH_RS02450 or (TTH_RS06760 and TTH_RS02435)

8. Ammonia transport via diffusion (rxn05466_c0)
   NH3 [extracellular space] <=> NH3 [cytosol]
   Genes: TTH_RS00295

9. oligopeptide-transporting ATPase (rxn05535_c0), EC 3.6.3.23, 3.A.1.5.-
   H2O [cytosol] + ATP [cytosol] + Gly-Met [extracellular space] => ADP [cytosol] + Phosphate [cytosol] + H+ [cytosol] + Gly-Met [cytosol]
   Genes: TTH_RS02455 or TTH_RS02445 or TTH_RS02450 or (TTH_RS06760 and TTH_RS02435)

10. cytochrome oxidase bo3 (ubiquinol-8: 2.5 protons) (rxn10113_c0)
   0.5 O2 [cytosol] + 2.5 H+ [cytosol] + Ubiquinol-8 [cytosol] => H2O [cytosol] + 2.5 H+ [extracellular space] + Ubiquinone-8 [cytosol]
   Genes: sdhC or (TTH_RS09810 and TTH_RS09805)

11. oligopeptide-transporting ATPase (rxn05533_c0), EC 3.6.3.23, 3.A.1.5.-
   H2O [cytosol] + ATP [cytosol] + ala-L-asp-L [extracellular space] => ADP [cytosol] + Phosphate [cytosol] + H+ [cytosol] + ala-L-asp-L [cytosol]
   Genes: TTH_RS02455 or TTH_RS02445 or TTH_RS02450 or (TTH_RS06760 and TTH_RS02435)

12. Gly-Phe ABC transporters (rxn12850_c0), EC 3.A.1.5.-
   H2O [cytosol] + ATP [cytosol] + Gly-Phe [extracellular space] => ADP [cytosol] + Phosphate [cytosol] + H+ [cytosol] + Gly-Phe [cytosol]
   Genes: TTH_RS02455 or TTH_RS02445 or TTH_RS02450 or (TTH_RS06760 and TTH_RS02435)

13. Gly-Cys ABC transporters (rxn12848_c0), EC 3.A.1.5.-
   H2O [cytosol] + ATP [cytosol] + Gly-Cys [extracellular space] => ADP [cytosol] + Phosphate [cytosol] + H+ [cytosol] + Gly-Cys [cytosol]
   Genes: TTH_RS02455 or TTH_RS02445 or TTH_RS02450 or (TTH_RS06760 and TTH_RS02435)

14. oligopeptide-transporting ATPase (rxn05547_c0), EC 3.6.3.23, 3.A.1.5.-
   H2O [cytosol] + ATP [cytosol] + Gly-Gln [extracellular space] => ADP [cytosol] + Phosphate [cytosol] + H+ [cytosol] + Gly-Gln [cytosol]
   Genes: TTH_RS02455 or TTH_RS02445 or TTH_RS02450 or (TTH_RS06760 and TTH_RS02435)

15. iron (III) dicitrate transport via ABC system (rxn05557_c0)
   H2O [cytosol] + ATP [cytosol] + 2 Citrate [extracellular space] + fe3 [extracellular space] => ADP [cytosol] + Phosphate [cytosol] + H+ [cytosol] + 2 Citrate [cytosol] + fe3 [cytosol]
   Genes: TTH_RS03880 or TTH_RS03885

16. ATP phosphohydrolase (vitamin B12-importing) (rxn05515_c0), EC 3.6.3.33
   H2O [cytosol] + ATP [cytosol] + Vitamin B12r [extracellular space] => ADP [cytosol] + Phosphate [cytosol] + H+ [cytosol] + Vitamin B12r [cytosol]
   Genes: TTH_RS03875

17. glycine reversible transport via sodium symport (rxn10537_c0)
   Glycine [extracellular space] + Na+ [extracellular space] <=> Glycine [cytosol] + Na+ [cytosol]
   Genes: TTH_RS08615

18. Mg2+-importing ATPase (rxn10571_c0), EC 3.6.3.2, 7.2.2.m
   H2O [cytosol] + ATP [cytosol] + Mg [extracellular space] => ADP [cytosol] + Phosphate [cytosol] + H+ [cytosol] + Mg [cytosol]

19. Arsenate transporter (rxn05506_c0)
   Arsenate [cytosol] => Arsenate [extracellular space]
   Genes: TTH_RS09130

20. Gly-Try ABC transporters (rxn12851_c0), EC 3.A.1.5.-
   H2O [cytosol] + ATP [cytosol] + Gly-Tyr [extracellular space] => ADP [cytosol] + Phosphate [cytosol] + H+ [cytosol] + Gly-Tyr [cytosol]
   Genes: TTH_RS02455 or TTH_RS02445 or TTH_RS02450 or (TTH_RS06760 and TTH_RS02435)

21. chlorideion transport out via diffusion (rxn10473_c0)
   Cl- [cytosol] <=> Cl- [extracellular space]
   Genes: TTH_RS03105

22. oligopeptide-transporting ATPase (rxn05544_c0), EC 3.6.3.23, 3.A.1.5.-
   H2O [cytosol] + ATP [cytosol] + Ala-Leu [extracellular space] => ADP [cytosol] + Phosphate [cytosol] + H+ [cytosol] + Ala-Leu [cytosol]
   Genes: TTH_RS02455 or TTH_RS02445 or TTH_RS02450 or (TTH_RS06760 and TTH_RS02435)

23. oligopeptide-transporting ATPase (rxn05537_c0), EC 3.6.3.23
   H2O [cytosol] + ATP [cytosol] + gly-asp-L [extracellular space] => ADP [cytosol] + Phosphate [cytosol] + H+ [cytosol] + gly-asp-L [cytosol]
   Genes: TTH_RS02455 or TTH_RS02445 or TTH_RS02450 or (TTH_RS06760 and TTH_RS02435)

24. Fe(III)dicitrate-ABC transport (rxn05189_c0), EC 3.6.3.34, 7.2.2.r
   H2O [cytosol] + ATP [cytosol] + Fe(III)dicitrate [extracellular space] => ADP [cytosol] + Phosphate [cytosol] + H+ [cytosol] + Fe(III)dicitrate [cytosol]
   Genes: TTH_RS03880

25. Dipeptide transport via ABC system (gly-pro-L) (rxn05538_c0), EC 3.A.1.5.-
   H2O [cytosol] + ATP [cytosol] + gly-pro-L [extracellular space] => ADP [cytosol] + Phosphate [cytosol] + H+ [cytosol] + gly-pro-L [cytosol]
   Genes: TTH_RS02455 or TTH_RS02445 or TTH_RS02450 or (TTH_RS06760 and TTH_RS02435)

26. cytochrome-c oxidase (H+/e- = 2) (rxn10043_c0), EC 1.9.3.1
   0.5 O2 [cytosol] + 6 H+ [cytosol] + 2 Cytochrome c2+ [cytosol] <=> H2O [cytosol] + 4 H+ [extracellular space] + 2 Cytochrome c3+ [cytosol]
   Genes: ctaD and coxB

27. Gly-Leu ABC transporters (rxn12849_c0), EC 3.A.1.5.-
   H2O [cytosol] + ATP [cytosol] + Gly-Leu [extracellular space] => ADP [cytosol] + Phosphate [cytosol] + H+ [cytosol] + Gly-Leu [cytosol]
   Genes: TTH_RS02455 or TTH_RS02445 or TTH_RS02450 or (TTH_RS06760 and TTH_RS02435)

28. Biotin ABC transporter (rxn05223_c0)
   H2O [cytosol] + ATP [cytosol] + BIOT [extracellular space] => ADP [cytosol] + Phosphate [cytosol] + H+ [cytosol] + BIOT [cytosol]
   Genes: TTH_RS04660

29. O2 transport via diffusion (rxn05468_c0)
   O2 [extracellular space] <=> O2 [cytosol]

30. Vitamin ABC transport (rxn05187_c0)
   H2O [cytosol] + ATP [cytosol] + Vitamin B12 [extracellular space] => ADP [cytosol] + Phosphate [cytosol] + H+ [cytosol] + Vitamin B12 [cytosol]
   Genes: TTH_RS03875

31. Dipeptide transport via ABC system (gly-glu) (rxn05534_c0)
   H2O [cytosol] + ATP [cytosol] + gly-glu-L [extracellular space] => ADP [cytosol] + Phosphate [cytosol] + H+ [cytosol] + gly-glu-L [cytosol]
   Genes: TTH_RS02455 or TTH_RS02445 or TTH_RS02450 or (TTH_RS06760 and TTH_RS02435)

32. oligopeptide-transporting ATPase (rxn05540_c0), EC 3.6.3.23, 3.A.1.5.-
   H2O [cytosol] + ATP [cytosol] + Ala-Gln [extracellular space] => ADP [cytosol] + Phosphate [cytosol] + H+ [cytosol] + Ala-Gln [cytosol]
   Genes: TTH_RS02455 or TTH_RS02445 or TTH_RS02450 or (TTH_RS06760 and TTH_RS02435)

33. Dipeptide transport via ABC system (met-ala) (rxn05536_c0), EC 3.A.1.5.-
   H2O [cytosol] + ATP [cytosol] + met-L-ala-L [extracellular space] => ADP [cytosol] + Phosphate [cytosol] + H+ [cytosol] + met-L-ala-L [cytosol]
   Genes: TTH_RS02455 or TTH_RS02445 or TTH_RS02450 or (TTH_RS06760 and TTH_RS02435)

34. Dipeptide transport via ABC system (gly-asn) (rxn05546_c0), EC 3.A.1.5.-
   H2O [cytosol] + ATP [cytosol] + gly-asn-L [extracellular space] => ADP [cytosol] + Phosphate [cytosol] + H+ [cytosol] + gly-asn-L [cytosol]
   Genes: TTH_RS02455 or TTH_RS02445 or TTH_RS02450 or (TTH_RS06760 and TTH_RS02435)

35. oligopeptide-transporting ATPase (rxn05543_c0), EC 3.6.3.23, 3.A.1.5.-
   H2O [cytosol] + ATP [cytosol] + Ala-His [extracellular space] => ADP [cytosol] + Phosphate [cytosol] + H+ [cytosol] + Ala-His [cytosol]
   Genes: TTH_RS02455 or TTH_RS02445 or TTH_RS02450 or (TTH_RS06760 and TTH_RS02435)

36. CO2 transporter via diffusion (rxn05467_c0)
   CO2 [extracellular space] <=> CO2 [cytosol]

37. cobalt transport in/out via permease (no H+) (rxn10474_c0)
   Co2+ [extracellular space] => Co2+ [cytosol]

38. sulfate transport in via proton symport (rxn05651_c0), EC 2.A.53.-.-
   Sulfate [extracellular space] + H+ [extracellular space] => Sulfate [cytosol] + H+ [cytosol]

39. Copper transport via ABC system (rxn10481_c0)
   H2O [cytosol] + ATP [cytosol] + Cu2+ [extracellular space] => ADP [cytosol] + Phosphate [cytosol] + Cu2+ [cytosol] + H+ [cytosol]
   Genes: TTH_RS08775 and TTH_RS08715

40. Copper-transporting ATPase (rxn05528_c0), EC 3.6.3.-, 3.6.3.4, 3.A.3.-.-
   H2O [cytosol] + ATP [cytosol] + Cu2+ [cytosol] => ADP [cytosol] + Phosphate [cytosol] + Cu2+ [extracellular space] + H+ [cytosol]
   Genes: TTH_RS08775 and TTH_RS08715